H. lacustris strain haep (asaldivar93/haematococcus_lacustris): G_Arginine and proline metabolism
Organism: an organism or community that the file does not name
21 reactions and 11 genes.

reaction | equation | compartment | EC | gene rule | PMID
AABHH: alpha-Aminobutyryl histidine hydrolase | 4-Aminobutanoate + L-Histidine => H2O + Homocarnosine | cytoplasm | 3.4.13.18, 3.4.13.20, 3.4.13.3 | KAL6753947.1 | -
ARGDI: arginine deiminase | L-Arginine + H+ + H2O => L-Citrulline + Ammonium | cytoplasm | 3.5.3.6 | KAL6748381.1 | -
ARGT: arginine---tRNA ligase | L-Arginine + ATP + tRNA(Arg) => AMP + L-Arginyl-tRNA(Arg) + Diphosphate | cytoplasm | - | - | -
G5SD: glutamate-5-semialdehyde dehydrogenase | L-Glutamate 5-phosphate + H+ + NADPH => L-Glutamate 5-semialdehyde + NADP+ + Phosphate | cytoplasm | 1.2.1.41 | KAL6756121.1 | -
GSC: Glutamate semialdehyde conversion | L-Glutamate 5-semialdehyde <=> 1-Pyrroline-5-carboxylate + H+ + H2O | cytoplasm | - | - | -
P5CR: pyrroline-5-carboxylate reductase | 1-Pyrroline-5-carboxylate + 2 H+ + NADPH => NADP+ + L-Proline | cytoplasm | 1.5.1.2 | KAL6764016.1 | -
PROTL: proline---tRNA ligase | ATP + L-Proline + tRNA(Pro) => AMP + Diphosphate + L-Prolyl-tRNA(Pro) | cytoplasm | - | KAL6762886.1 | -
G5SDym: glutamate-5-semialdehyde dehydrogenase, mitochondria | L-Glutamate 5-phosphate + H+ + NADPH => L-Glutamate 5-semialdehyde + NADP+ + Phosphate | mitochondrion | 1.2.1.41 | - | -
ORNTArm: L-Ornithine:2-oxo-acid aminotransferase | 2-Oxoglutarate + L-Ornithine <=> L-Glutamate 5-semialdehyde + L-Glutamate | mitochondrion | 2.6.1.13 | KAL6751670.1 | -
G5DHx: glutamate-5-semialdehyde dehydrogenase, glyoxysome | L-Glutamate 5-phosphate + H+ + NADPH => L-Glutamate 5-semialdehyde + NADP+ + Phosphate | glyoxysome | 1.2.1.41 | KAL6756121.1 | -
cpoCv: carbamoyl-phosphate:N2-acetyl-L-ornithine carbamoyltransferase | N2-Acetyl-L-ornithine + Carbamoyl phosphate <=> H+ + Phosphate + accitl | cytoplasm | - | KAL6755068.1 | -
argCv: L-Arginine amidinohydrolase | L-Arginine + H+ + H2O => L-Ornithine + Urea | cytoplasm | - | - | -
uahCv: Urea amidohydrolase | H+ + H2O + Urea => CO2 + 2 Ammonium | cytoplasm | - | - | -
ABUTD: aminobutyraldehyde dehydrogenase | 4-Aminobutanal + H2O + NAD+ => 4-Aminobutanoate + 2 H+ + NADH | mitochondrion | 1.2.1.-, 1.2.1.19, 1.2.1.3 | KAL6751176.1 | -
HPROCv: trans-4-Hydroxy-L-proline:NADP+ 5-oxidoreductase | trans-4-Hydroxy-L-proline (protein-linked) + NADP+ => 2 H+ + NADPH + 1-pyrroline-5-carboxylate | cytoplasm | - | KAL6764016.1 | -
PHCHGSCv: L 1 Pyrroline 3 hydroxy 5 carboxylate spontaneous conversion to L 4 Hydroxyglutamate semialdehyde | H+ + H2O + 1-pyrroline-5-carboxylate => L-4-Hydroxyglutamate semialdehyde | cytoplasm | - | - | -
HPRObCv: trans-4-Hydroxy-L-proline:NADP+ 5-oxidoreductase | trans-4-Hydroxy-L-proline (protein-linked) + NAD+ => 2 H+ + NADH + 1-pyrroline-5-carboxylate | cytoplasm | - | KAL6764016.1 | -
EHGLAT: L erythro 4 Hydroxyglutamate2 oxoglutarate aminotransferase | 2-Oxoglutarate + L-erythro-4-Hydroxyglutamate => L-Glutamate + (4R)-4-Hydroxy-2-oxoglutarate | cytoplasm | 2.6.1.23 | - | -
ACGS: amino-acid N-acetyltransferase | Acetyl-CoA + L-Glutamate => N-Acetyl-L-glutamate + CoA + H+ | cytoplasm | 2.3.1.1 | KAL6752404.1 | -
ACGK: acetylglutamate kinase | N-Acetyl-L-glutamate + ATP => N-Acetyl-L-glutamyl 5-phosphate + ADP | cytoplasm | 2.7.2.8 | KAL6764872.1 | -
GACT_h: glutamate N-acetyltransferase | N2-Acetyl-L-ornithine + L-Glutamate => N-Acetyl-L-glutamate + L-Ornithine | cytoplasm | - | KAL6762241.1 | -